Butanoate metabolism in an organism or community that the file does not name
Subsystem of NT5008 (franciscozorrilla/melanie_screen_GEMs), a genome-scale metabolic model of an organism or community that the file does not name. It holds 3 reactions and 1 gene.
The model file names no subsystems; reactions are grouped by the subsystem or pathway that their identifiers have in BiGG, VMH, KEGG or MetaCyc, so a group may be only a fragment of its pathway.

reaction | equation | compartment | EC | gene rule | PMID
Butyrate kinase | ATP + Butyrate (n-C4:0) => ADP + Butanoyl phosphate | cytosol | 2.7.2.7 | - | -
Phosphate butyryltransferase | Butanoyl-CoA + Phosphate <=> CoA + Butanoyl phosphate | cytosol | 2.3.1.19 | NZ_AAXG02000004_1_95 | -
HCO3 equilibration reaction | CO2 + H2O <=> H+ + Bicarbonate | cytosol | 4.2.1.1 | none (spontaneous) | -